Atrazine degradation in Lactobacillus delbrueckii
Subsystem of Lactobacillus delbrueckii ZN7a-9 (Tjmoutinho/Lactobacillus), a genome-scale metabolic model of Lactobacillus delbrueckii. It holds 4 reactions and 3 genes.
The model file names no subsystems; reactions are grouped by the subsystem or pathway that their identifiers have in BiGG, VMH, KEGG or MetaCyc, so a group may be only a fragment of its pathway.

1. rxn04779 (rxn04779_c), EC 3.5.4.-
   H2O + H+ + Cyromazine <=> NH3 + N-Cyclopropylammeline  (cytosol)
   Genes: 1217420_._3_._peg_._842

2. rxn04780 (rxn04780_c), EC 3.5.4.-
   H2O + H+ + N-Cyclopropylammeline <=> NH3 + N-Cyclopropylammelide  (cytosol)
   Genes: 1217420_._3_._peg_._842

3. rxn04781 (rxn04781_c), EC 3.5.4.-
   H2O + H+ + N-Cyclopropylammelide <=> Cyanuric acid + Cyclopropylamine  (cytosol)
   Genes: 1217420_._3_._peg_._842

4. biuret amidohydrolase (rxn03849_c), EC 3.5.1.84
   H2O + Biuret <=> NH3 + Allophanate  (cytosol)
   Genes: 1217420_._3_._peg_._1256 or 1217420_._3_._peg_._928

Genes: 1217420_._3_._peg_._842, 1217420_._3_._peg_._1256, 1217420_._3_._peg_._928